Unassigned in Vibrio furnissii NCTC 11218
Subsystem of AGORA 1.03 Vibrio furnissii NCTC 11218, a genome-scale metabolic model of Vibrio furnissii NCTC 11218. It holds 7 reactions and 9 genes.

1. Oxaloacetate Decarboxylase, EC 1.1.1.38, 1.1.1.40, 4.1.1.3
   proton + Oxaloacetate => carbon dioxide + pyruvate  (cytosol)
   Genes: g.3645.peg.2214 or g.3645.peg.2118 or g.3645.peg.2491

2. Propanoate:CoA ligase (AMP-forming) irreversible
   ATP + proton + propionate => Propinol adenylate + Diphosphate  (cytosol)
   Genes: g.3645.peg.4134

3. Propinol Adenylate:Coa Ligase (AMP-Forming) Ec:6.2.1.17 Ec:6.2.1.1
   Propinol adenylate + Coenzyme A <=> AMP + proton + Propanoyl-CoA  (cytosol)
   Genes: g.3645.peg.4134

4. D-Glyceraldehyde:NAD+ Oxidoreductase Ec:1.2.1.3
   D-Glyceraldehyde + Water + Nicotinamide adenine dinucleotide <=> D-glycerate + 2 proton + Nicotinamide adenine dinucleotide - reduced  (cytosol)
   Genes: g.3645.peg.3812 or g.3645.peg.2198

5. ATP:(R)-Glycerate 3-Phosphotransferase Ec:2.7.1.31
   ATP + D-glycerate => 3-Phospho-D-glycerate + ADP + proton  (cytosol)
   Genes: g.3645.peg.2920 or g.3645.peg.3137

6. Isocitrate:NADP+ Oxidoreductase (Decarboxylating) Ec:1.1.1.42
   Isocitrate + Nicotinamide adenine dinucleotide phosphate <=> oxalatosuccinate(3-) + proton + Nicotinamide adenine dinucleotide phosphate - reduced  (cytosol)
   Genes: g.3645.peg.941

7. Oxalosuccinate:NADP+ Oxidoreductase (Decarboxylating) Ec:1.1.1.42
   oxalatosuccinate(3-) + proton => 2-Oxoglutarate + carbon dioxide  (cytosol)
   Genes: g.3645.peg.941